Threonine and Lysine Metabolism in an organism or community that the file does not name
Subsystem of Ecoli2011-iJO1366 (ankueken/network_reduction_by_balanced_complexes), a genome-scale metabolic model of an organism or community that the file does not name. It holds 23 reactions.
The model file names no subsystems; reactions are grouped by the subsystem or pathway that their identifiers have in BiGG, VMH, KEGG or MetaCyc, so a group may be only a fragment of its pathway.

- L-2-Amino-3-oxobutanoate + H+ => Aminoacetone + CO2 in the cytosol. L-2-amino-3-oxobutanoate decarboxylation (spontaneous) (EC 1.1.1.381), no gene assigned.
- Aminoacetone + H+ + NADH => 1-Aminopropan-2-ol + NAD+ in the cytosol. Aminopropanol dehydrogenase reversible (EC 1.1.1.75, 2.3.1.37), no gene assigned.
- 1-Aminopropan-2-ol + NAD+ => Aminoacetone + H+ + NADH in the cytosol. Aminopropanol dehydrogenase reversible (EC 1.1.1.75, 2.3.1.37), no gene assigned.
- L-Aspartate 4-semialdehyde + NADP+ + Phosphate => 4-Phospho-L-aspartate + H+ + NADPH in the cytosol. Aspartate-semialdehyde dehydrogenase (EC 1.2.1.11), no gene assigned.
- 4-Phospho-L-aspartate + H+ + NADPH => L-Aspartate 4-semialdehyde + NADP+ + Phosphate in the cytosol. Aspartate-semialdehyde dehydrogenase (EC 1.2.1.11), no gene assigned.
- L-Aspartate 4-semialdehyde + Pyruvate => 2,3-Dihydrodipicolinate + H+ + 2 H2O in the cytosol. Dihydrodipicolinate synthase, no gene assigned.
- 2,3-Dihydrodipicolinate + H+ + NADPH => NADP+ + 2,3,4,5-Tetrahydrodipicolinate in the cytosol. Dihydrodipicolinate reductase (NADPH) (EC 1.3.1.26), no gene assigned.
- H2O + Succinyl-CoA + 2,3,4,5-Tetrahydrodipicolinate => CoA + N-Succinyl-2-L-amino-6-oxoheptanedioate in the cytosol. Tetrahydrodipicolinate succinylase (EC 2.3.1.117), no gene assigned.
- glu-L + N-Succinyl-2-L-amino-6-oxoheptanedioate => 2-Oxoglutarate + N-Succinyl-LL-2,6-diaminoheptanedioate in the cytosol. Succinyldiaminopimelate transaminase (EC 2.6.1.17), no gene assigned.
- 2-Oxoglutarate + N-Succinyl-LL-2,6-diaminoheptanedioate => glu-L + N-Succinyl-2-L-amino-6-oxoheptanedioate in the cytosol. Succinyldiaminopimelate transaminase (EC 2.6.1.17), no gene assigned.
- H2O + N-Succinyl-LL-2,6-diaminoheptanedioate => 26dap-LL + Succinate in the cytosol. Succinyl-diaminopimelate desuccinylase (EC 3.5.1.18), no gene assigned.
- 26dap-LL => Meso-2,6-Diaminoheptanedioate in the cytosol. Diaminopimelate epimerase (EC 5.1.1.7), no gene assigned.
- Meso-2,6-Diaminoheptanedioate + H+ => CO2 + lys-L in the cytosol. Diaminopimelate decarboxylase (EC 4.1.1.20), no gene assigned.
- H+ + lys-L => 1,5-Diaminopentane + CO2 in the cytosol. Lysine decarboxylase (EC 4.1.1.18), no gene assigned.
- Meso-2,6-Diaminoheptanedioate => 26dap-LL in the cytosol. Diaminopimelate epimerase (EC 5.1.1.7), no gene assigned.
- L-Aspartate 4-semialdehyde + H+ + NADPH => hom-L + NADP+ in the cytosol. Homoserine dehydrogenase (NADPH) (EC 1.1.1.3), no gene assigned.
- hom-L + NADP+ => L-Aspartate 4-semialdehyde + H+ + NADPH in the cytosol. Homoserine dehydrogenase (NADPH) (EC 1.1.1.3), no gene assigned.
- ATP C10H12N5O13P3 + hom-L => ADP C10H12N5O10P2 + H+ + O-Phospho-L-homoserine in the cytosol. Homoserine kinase (EC 2.7.1.39), no gene assigned.
- H2O + O-Phospho-L-homoserine => Phosphate + thr-L in the cytosol. Threonine synthase (EC 4.2.3.1), no gene assigned.
- 4-Phospho-L-aspartate + ADP C10H12N5O10P2 => asp-L + ATP C10H12N5O13P3 in the cytosol. Aspartate kinase (EC 2.7.2.4), no gene assigned.
- asp-L + ATP C10H12N5O13P3 => 4-Phospho-L-aspartate + ADP C10H12N5O10P2 in the cytosol. Aspartate kinase (EC 2.7.2.4), no gene assigned.
- athr-L + NADP+ => L-2-Amino-3-oxobutanoate + H+ + NADPH in the cytosol. L-allo-threonine dehydrogenase (EC 1.1.1.381), no gene assigned.
- L-2-Amino-3-oxobutanoate + H+ + NADPH => athr-L + NADP+ in the cytosol. L-allo-threonine dehydrogenase (EC 1.1.1.381), no gene assigned.